2014_05_05_model (marichards/methanococcus): Porphyrin and chlorophyll metabolism
Organism: Methanococcus maripaludis S2
41 reactions and 30 genes.
The model file names no subsystems; reactions are grouped by the subsystem or pathway that their identifiers have in BiGG, VMH, KEGG or MetaCyc, so a group may be only a fragment of its pathway.

reaction | equation | compartment | EC | gene rule | PMID
precorrin-6Y:NADP+ oxidoreductase | NADP + Precorrin_6B ⇌ H + Precorrin_6A + NADPH | cytosol | 1.3.1.54 | fig|267377.1.peg.599 | -
S-Adenosyl-L-methionine:uroporphyrin-III C-methyltransferase | 2 H + Siroheme ⇌ Sirohydrochlorin + Fe2 | cytosol | 4.99.1.4 | fig|267377.1.peg.89 | -
Protoporphyrin ferro-lyase | Fe2 + Protoporphyrin → 2 H + Heme | cytosol | 4.99.1.1 | unknown gene | -
Fe(II):oxygen oxidoreductase | 4 H + 4 Fe2 + O2 → 2 H2O + 4 fe3 | cytosol | 1.16.3.1 | unknown gene | -
sirohydrochlorin cobalt-lyase | 2 H + Sirohydrochlorin + Co2 ⇌ Cobalt-precorrin_2 | cytosol | 4.99.1.3 | fig|267377.1.peg.164 | -
S-Adenosyl-L-methionine:uroporphyrin-III C-methyltransferase | NAD + Precorrin_2 ⇌ H + NADH + Sirohydrochlorin | cytosol | 1.3.1.76 | fig|267377.1.peg.966 or fig|267377.1.peg.89 | -
Nicotinate-nucleotide:dimethylbenzimidazole | Dimethylbenzimidazole + Nicotinate_ribonucleotide ⇌ H + Niacin + alpha-Ribazole_5'-phosphate | cytosol | 2.4.2.21 | fig|267377.1.peg.338 | -
alpha-ribazole 5-phosphate phosphatase | H2O + alpha-Ribazole_5'-phosphate → H + Phosphate + alpha-Ribazole | cytosol | 3.1.3.73 | unknown gene | -
Adenosylcobalamin 5'-phosphate synthase | Adenosylcobinamide-GDP + alpha-Ribazole → GMP + Calomide | cytosol | 2.7.8.26 | fig|267377.1.peg.938 | -
5-Aminolevulinate hydro-lyase(adding 5-aminolevulinate and | 2 5-Aminolevulinate → H + 2 H2O + Porphobilinogen | cytosol | 4.2.1.24 | fig|267377.1.peg.1258 | -
Porphobilinogen ammonia-lyase (polymerizing) | H2O + 4 Porphobilinogen → 4 NH3 + Hydroxymethylbilane | cytosol | 2.5.1.61, 4.3.1.8 | fig|267377.1.peg.872 | -
Hydroxymethylbilane hydro-lyase(cyclizing) | Hydroxymethylbilane ⇌ H2O + UroporphyrinogenIII | cytosol | 4.2.1.75 | fig|267377.1.peg.394 | -
S-Adenosyl-L-methionine:uroporphyrin-III C-methyltransferase | 2 S-Adenosyl-L-methionine + UroporphyrinogenIII ⇌ 2 H + 2 S-Adenosyl-homocysteine + Precorrin_2 | cytosol | 2.1.1.107 | fig|267377.1.peg.966 | -
S-Adenosyl-L-methionine:precorrin-4 C20-methyltransferase | H + Precorrin_2 + S-Adenosyl-L-methionine ⇌ S-Adenosyl-homocysteine + Precorrin_3A | cytosol | 2.1.1.130 | fig|267377.1.peg.319 | -
rxn07589 | S-Adenosyl-L-methionine + Cobalt-precorrin_7 ⇌ CO2 + S-Adenosyl-homocysteine + Cobalt-precorrin_8 | cytosol | 2.1.1.196 | fig|267377.1.peg.1221 | -
precorrin-8X methylmutase | Cobalt-precorrin_8 ⇌ Cobyrinate | cytosol | 5.4.1.2, 5.4.99.60 | fig|267377.1.peg.330 | -
rxn06979 | 2 H2O + 2 ATP + 2 L-Glutamine + Cobyrinate ⇌ 2 H + 2 Phosphate + 2 ADP + 2 L-Glutamate + CobIIyrinate_diamide | cytosol | 6.3.5.11 | fig|267377.1.peg.1478 or fig|267377.1.peg.1477 or fig|267377.1.peg.28 | -
L-Glutamate:tRNA(Glu) ligase (AMP-forming) | H + ATP + L-Glutamate + tRNA-Glu → PPi + AMP + L-Glutamyl-tRNA-Glu | cytosol | 6.1.1.17, 6.1.1.24 | fig|267377.1.peg.1011 | -
L-glutamate-semialdehyde: NADP+ | H + NADPH + L-Glutamyl-tRNA-Glu ⇌ NADP + L-Glutamate1-semialdehyde + tRNA-Glu | cytosol | 1.2.1.70 | fig|267377.1.peg.88 | -
(S)-4-Amino-5-oxopentanoate 4,5-aminomutase | 5-Aminolevulinate ⇌ L-Glutamate1-semialdehyde | cytosol | 5.4.3.8 | fig|267377.1.peg.224 | -
adenosylcobyric acid synthase (glutamine-hydrolysing) | 4 H + 4 Phosphate + 4 ADP + 4 L-Glutamate + Adenosylcobyric_acid → 4 H2O + 4 ATP + 4 L-Glutamine + Adenosyl_cobyrinate_diamide | cytosol | 6.3.5.10 | fig|267377.1.peg.1215 | -
ATP:cob(I)yrinic acid-a,c-diamide Cobeta-adenosyltransferase | Triphosphate + Adenosyl_cobyrinate_diamide → ATP + CobIyrinate_diamide | cytosol | 2.5.1.17 | unknown gene | -
cob(II)yrinic acid-a,c-diamide:FMN oxidoreductase | 2 H + FMN + 2 CobIyrinate_diamide → 2 CobIIyrinate_diamide + FMNH2 | cytosol | 1.16.8.1 | fig|267377.1.peg.115 | -
rxn07587 | Cobalt-precorrin_5B + S-Adenosyl-L-methionine ⇌ H + S-Adenosyl-homocysteine + Cobalt-precorrin_6 | cytosol | 2.1.1.195 | fig|267377.1.peg.1203 | -
precorrin-6A reductase | H + NADPH + Cobalt-precorrin_6 ⇌ NADP + Cobalt-precorrin_6B | cytosol | 1.3.1.54 | fig|267377.1.peg.599 | -
rxn07588 | S-Adenosyl-L-methionine + Cobalt-precorrin_6B ⇌ H + S-Adenosyl-homocysteine + Cobalt-precorrin_7 | cytosol | 2.1.1.-, 2.1.1.132 | fig|267377.1.peg.1227 | -
S-Adenosyl-L-methionine:1-precorrin-6Y C5,15-methyltransferase | Precorrin_6B + 2 S-Adenosyl-L-methionine ⇌ 2 H + CO2 + 2 S-Adenosyl-homocysteine + Precorrin_8 | cytosol | 2.1.1.132 | fig|267377.1.peg.1227 or fig|267377.1.peg.1221 | -
Precorrin 8X 11,12-methylmutase | H + Precorrin_8 ⇌ Hydrogenobyrinate | cytosol | 5.4.1.2, 5.4.99.61 | fig|267377.1.peg.330 | -
S-adenosyl-L-methionine:precorrin-4 C11 methyltransferase | S-Adenosyl-L-methionine + Precorrin_4 ⇌ H + S-Adenosyl-homocysteine + Precorrin_5 | cytosol | 2.1.1.133 | fig|267377.1.peg.1662 | -
cobalt-precorrin-4 methyltransferase | S-Adenosyl-L-methionine + Cobalt-precorrin_4 ⇌ Cobalt-precorrin_5 + S-Adenosyl-homocysteine | cytosol | 2.1.1.133 | fig|267377.1.peg.1662 | -
rxn07586 | H2O + Cobalt-precorrin_5 ⇌ H + Cobalt-precorrin_5B + Acetaldehyde | cytosol | 3.7.1.12 | fig|267377.1.peg.1591 | -
S-Adenosyl-L-methionine:precorrin-3B C17-methyltransferase | S-Adenosyl-L-methionine + Precorrin_3B ⇌ 2 H + S-Adenosyl-homocysteine + Precorrin_4 | cytosol | 2.1.1.131 | fig|267377.1.peg.953 | -
precorrin-3B C17-methyltransferase | S-Adenosyl-L-methionine + Cobalt-precorrin_3 ⇌ H + S-Adenosyl-homocysteine + Cobalt-precorrin_4 | cytosol | 2.1.1.131 | fig|267377.1.peg.953 | -
Uroporphyrinogen-III carboxy-lyase | 4 H + UroporphyrinogenIII → 4 CO2 + CoproporphyrinogenIII | cytosol | 4.1.1.37 | fig|267377.1.peg.830 and fig|267377.1.peg.1150 | -
Coproporphyrinogen:oxygen oxidoreductase(decarboxylating) | 2 H + O2 + CoproporphyrinogenIII → 2 CO2 + 2 H2O + ProtoporphyrinogenIX | cytosol | 1.3.3.3 | unknown gene | -
Protoporphyrinogen-IX:oxygen oxidoreductase | 3 O2 + 2 ProtoporphyrinogenIX → 6 H2O + 2 Protoporphyrin | cytosol | 1.3.3.4 | fig|267377.1.peg.768 | -
L-threonine-O-3-phosphate carboxy-lyase | H + L-Threonine_phosphate → CO2 + R-1-Aminopropan-2-yl_phosphate | cytosol | 4.1.1.81 | fig|267377.1.peg.231 | -
ATP:cobinamide Cobeta-adenosyltransferase | ATP + Cobinamide → Triphosphate + Adenosyl_cobinamide | cytosol | 2.5.1.17 | unknown gene | -
Adenosyl cobinamide kinase | ATP + Adenosyl_cobinamide → H + ADP + Adenosyl_cobinamide_phosphate | cytosol | 2.7.1.156 | unknown gene | -
Adenosyl cobinamide phosphate guanyltransferase | H + GTP + Adenosyl_cobinamide_phosphate → PPi + Adenosylcobinamide-GDP | cytosol | 2.7.7.62 | unknown gene | -
adenosylcobyric acid:(R)-1-aminopropan-2-ol ligase (ADP-forming) | H + Phosphate + ADP + Adenosyl_cobinamide → ATP + Adenosylcobyric_acid + 1-Aminopropan-2-ol | cytosol | 6.3.1.10 | fig|267377.1.peg.951 | -